Vitamin B12 metabolism in Bifidobacterium breve MCC 1094
Subsystem of AGORA2 Bifidobacterium breve MCC 1094, a genome-scale metabolic model of Bifidobacterium breve MCC 1094, version 2.01. It holds 15 reactions.

reaction | equation | compartment | EC | gene rule | PMID
Cobinamide adenyltransferase | ATP + Cobinamide + H+ ⇌ Adenosyl cobinamide + triphosphate(5-) | cytosol | 2.5.1.17 | - | -
Adenosyl cobinamide kinase | Adenosyl cobinamide + ATP → Adenosyl cobinamide phosphate + ADP + H+ | cytosol | 2.7.1.156 | - | -
Adenosyl cobinamide phosphate guanyltransferase | Adenosyl cobinamide phosphate + GTP + H+ → Adenosine-GDP-cobinamide + Diphosphate | cytosol | 2.7.1.156 | - | -
Adenosylcobalamin 5-phosphate synthase | Adenosine-GDP-cobinamide + N1-(alpha-D-ribosyl)-5,6-dimethylbenzimidazole → Adenosylcobalamin + GMP + H+ | cytosol | 3.1.3.73 | - | -
cob(I)alamin adenosyltransferase | ATP + Cob(I)alamin + H+ ⇌ Adenosylcobalamin + triphosphate(5-) | cytosol | 2.5.1.17 | - | -
precorrin-4 C11-methyltransferase | S-Adenosyl-L-methionine + cobalt-precorrin 4 → S-Adenosyl-L-homocysteine + cobalt-precorrin 5 + H+ | cytosol | 2.1.1.133 | - | -
precorrin-5 C1-methyltransferase | S-Adenosyl-L-methionine + cobalt-precorrin 5 + H2O → Acetaldehyde + S-Adenosyl-L-homocysteine + cobalt-precorrin 6 + H+ | cytosol | 2.1.1.- | - | -
Oxygen Independent coproporphyrinogen-III oxidase | 2 S-Adenosyl-L-methionine + Coproporphyrinogen III → 2 CO2 + 2 5-Deoxyadenosine + 2 L-methionine + Protoporphyrinogen IX | cytosol | 1.3.99.22 | - | -
protoporphyrinogen oxidase (anaerobic) | 3 Fumarate + Protoporphyrinogen IX → Protoporphyrin + 3 Succinate | cytosol | 1.3.3.4 | - | -
cob(II)yrinic acid a,c-diamide reductase | 2 Cob(II)yrinate a,c diamide + NADH → 2 Cob(I)yrinate a,c diamide + H+ + NAD+ | cytosol | 1.16.8.1 | - | -
L threonine kinase | ATP + L-threonine → ADP + H+ + L-Threonine O-3-phosphate | cytosol | 2.7.1.177 | - | -
alpha-ribazole 5-phosphate phosphatase | N1-(5-Phospho-alpha-D-ribosyl)-5,6-dimethylbenzimidazole + H2O → phosphate + N1-(alpha-D-ribosyl)-5,6-dimethylbenzimidazole | cytosol | 3.1.3.- | - | -
uroporphyrinogen methyltransferase | 2 S-Adenosyl-L-methionine + Uroporphyrinogen III → 2 S-Adenosyl-L-homocysteine + dihydrosirohydrochlorin + H+ | cytosol | 2.1.1.107 | - | -
sirohydrochlorin dehydrogenase (NAD) | dihydrosirohydrochlorin + NAD+ → H+ + NADH + sirohydrochlorin | cytosol | 1.3.1.76, 2.1.1.107 | - | -
sirohydrochlorin ferrochelatase | Fe2+ + sirohydrochlorin → 3 H+ + Siroheme | cytosol | 2.1.1.107, 1.3.1.76, 4.99.1.4 | - | -